Vitamin B6 metabolism in Staphylococcus aureus subsp. aureus str. Newman
Subsystem of 426430.24 (emmamglass/PATHGENN), a genome-scale metabolic model of Staphylococcus aureus subsp. aureus str. Newman. It holds 7 reactions and 8 genes.
The model file names no subsystems; reactions are grouped by the subsystem or pathway that their identifiers have in BiGG, VMH, KEGG or MetaCyc, so a group may be only a fragment of its pathway.
The model names genes by KEGG entries, such as eda:GWR55_17120. These are probably homologs, not this organism's own genes.

1. PYRIDOXINE-4-DEHYDROGENASE-RXN (rxn38275_c), EC 1.1.1.65
   Pyridoxol + NADP ⇌ Pyridoxal + NADPH + H+  (cytosol)
   Genes: eda:GWR55_17120 or lcy:LC20004_06985 or pcay:FRD00_18030

2. Rxnbwi-11.D (rxn38691_c), EC 2.7.1.35
   ATP + Pyridoxal ⇌ Pyridoxal phosphate + ADP + H+  (cytosol)
   Genes: rsk:RSKD131_0231 or sae:NWMN_0543

3. O-Phospho-4-hydroxy-L-threonine phospho-lyase (adding water) (rxn03446_c), EC 4.2.3.1
   4-(Phosphonooxy)-threonine + H2O → 4-Hydroxy-L-threonine + Phosphate  (cytosol)
   Genes: sam:MW1216 or cfm:BJL90_20215

4. 2.7.1.35 (Plastidal) (rxn38692_c), EC 2.7.1.-
   ATP + Pyridoxol ⇌ Pyridoxine phosphate + ADP + H+  (cytosol)
   Genes: rsk:RSKD131_0231 or sae:NWMN_0543

5. 2.7.1.35 (Plastidal) (rxn38694_c)
   PM + ATP ⇌ Pyridoxamine phosphate + ADP + H+  (cytosol)
   Genes: rsk:RSKD131_0231 or sae:NWMN_0543

6. NAD-dependent threonine 4-phosphate dehydrogenase (rxn03951_c), EC 1.1.1.262
   NAD + 4-(Phosphonooxy)-threonine ⇌ 2-Amino-3-oxo-4-phosphonooxybutyrate + NADH + H+  (cytosol)
   Genes: rhj:HZY79_12550

7. rxn05116 (rxn05116_c)
   H+ + 2-Amino-3-oxo-4-phosphonooxybutyrate → 3-Amino-2-oxopropyl phosphate + CO2  (cytosol)
   Genes: rhj:HZY79_12550

Genes: eda:GWR55_17120, lcy:LC20004_06985, pcay:FRD00_18030, sam:MW1216, cfm:BJL90_20215, rsk:RSKD131_0231, sae:NWMN_0543, rhj:HZY79_12550